Path2Models BMID000000142773: Dioxin degradation
Organism: Nostoc sp. PCC 7107
1 reaction and 2 genes.
The model assigns no subsystems; reactions are grouped by the KEGG pathway of their KEGG reaction, so a group may be only a fragment of its pathway. Arrows are two-way because the pipeline did not curate directions.

- (3E)-2-oxohex-3-enedioate <=> (3E)-2-oxohex-3-enedioate in the intracellular. R03966 (EC 5.3.2.-, 5.3.2.6), encoded by Nos7107_0757 or Nos7107_0988.

Genes: Nos7107_0757, Nos7107_0988